One subsystem of PlantCoreMetabolism v1.3.0 (cropsinsilico/tissue-specific-FBA-models), a genome-scale metabolic model of an organism or community that the file does not name: 5 reactions and 24 genes.

- NH3 + CARBON-DIOXIDE + H2O + 0.2 aATP + 1.8 ATP → 0.4 aADP + 2.8 H+ + Pi + 1.6 ADP + CARBAMOYL-P in the plastid. RXN-13202:carbamoyl-phosphate synthetase I (EC 6.3.4.16), encoded by Glyma.16G089200 or Glyma.20G057200 or Glyma.04G216000 or Glyma.06G150000 or Glyma.20G148800 or Glyma.04G171000 or Glyma.15G045100 or Glyma.05G188500 or Glyma.13G328600.
- CARBAMOYL-P + L-ORNITHINE ⇌ H+ + Pi + L-CITRULLINE in the plastid. ORNCARBAMTRANSFER-RXN:Ornithine carbamoyltransferase (EC 2.1.3.3), encoded by Glyma.08G206400 or Glyma.04G030500 or Glyma.06G030600.
- 0.9 ATP + L-ASPARTATE + 0.1 aATP + L-CITRULLINE → AMP + 1.55 H+ + 0.55 PPi + 0.45 bPPI + L-ARGININO-SUCCINATE in the plastid. ARGSUCCINSYN-RXN:argininosuccinate synthetase (EC 6.3.4.5), encoded by Glyma.05G046900 or Glyma.06G171600 or Glyma.17G128600 or Glyma.05G046700 or Glyma.05G236000 or Glyma.08G043400.
- L-ARGININO-SUCCINATE → 0.07 H+ + Fumarate + 0.93 L-Arginine + 0.07 ARG in the plastid. ARGSUCCINLYA-RXN:Argininosuccinate lyase (EC 4.3.2.1), encoded by Glyma.04G094600 or Glyma.06G096700.
- L-Arginine + H2O → Urea + L-ORNITHINE in the mitochondrion. ARGINASE-RXN:Arginase (EC 3.5.3.1), encoded by Glyma.01G139300 or Glyma.17G131300 or Glyma.01G140200 or Glyma.03G028000.

Subsystem: ureacycle